Bile acid metabolism in Aliivibrio fischeri ES114
Subsystem of AGORA2 Aliivibrio fischeri ES114, a genome-scale metabolic model of Aliivibrio fischeri ES114, version 2.01. It holds 3 reactions.

1. Glycochenodeoxycholate hydrolysis by bile salt hydrolase (EC 3.5.1.24), periplasmatic (GCDCHOLBHSepp)
   glycochenodeoxycholate + Water -> chenodeoxycholate + Glycine + proton  (periplasm)

2. Taurochenodeoxycholate hydrolysis by bile salt hydrolase (EC 3.5.1.24, EC 3.5.1.74), periplasmatic (TCDCHOLBHSepp)
   Water + taurochenodeoxycholate -> chenodeoxycholate + proton + Taurine  (periplasm)

3. Taurocholate hydrolysis by bile salt hydrolase (EC 3.5.1.24), periplasmatic (TCHOLBHSepp)
   Water + taurocholate -> Cholate + proton + Taurine  (periplasm)